Bacteroides vulgatus ATCC 8482 (cgj-tang/MAMBO_MCMC_run): Folate Metabolism
Organism: Phocaeicola vulgatus ATCC 8482
19 reactions and 18 genes.
The model file names no subsystems; reactions are grouped by the subsystem or pathway that their identifiers have in BiGG, VMH, KEGG or MetaCyc, so a group may be only a fragment of its pathway.

- 7,8-dihydroneopterin 3'-triphosphate(4-) + 3 H2O -> Dihydroneopterin + 2 H+ + 3 phosphate in the cytosol. alkaline phosphatase (Dihydroneopterin) (EC 3.1.3.1), encoded by 435590.12.peg.2734 [g18] or 435590.12.peg.1604 [g19].
- Dihydroneopterin -> 6-hydroxymethyl dihydropterin + glycolaldehyde in the cytosol. dihydroneopterin aldolase (EC 4.1.2.25), encoded by 435590.12.peg.3900 [g221].
- meso-2,6-Diaminoheptanedioate + H2O + NADP+ <-> H+ + L-2-Amino-6-oxopimelate + NADPH + Ammonium in the cytosol. Meso-diaminopimelate D-dehydrogenase (EC 1.4.1.16), encoded by 435590.12.peg.1781 [g204].
- 7,8-Dihydrofolate + NADP+ <-> Folate + NADPH in the cytosol. dihydrofolate reductase (EC 1.5.1.3), encoded by 435590.12.peg.2083 [g217].
- 5-Formiminotetrahydrofolate + 2 H+ <-> 5,10-Methenyltetrahydrofolate + Ammonium in the cytosol. Formiminotetrahydrofolate cyclodeaminase (EC 4.3.1.4) (EC 3.2.1.18), encoded by 435590.12.peg.360 [g263].
- H2O + 5,10-Methenyltetrahydrofolate <-> 10-Formyltetrahydrofolate + H+ in the cytosol. methenyltetrahydrofolate cyclohydrolase (EC 3.5.4.9), encoded by (435590.12.peg.2365 [g456] and 435590.12.peg.2365 [g456]) or 435590.12.peg.3215 [g270].
- 10-Formyltetrahydrofolate + ATP + 4 L-glutamate(1-) -> 10-formyltetrahydrofolate-[Glu](5) + ADP + 3 H2O + H+ + phosphate in the cytosol. folylpolyglutamate synthetase (10fthf) (EC 6.3.2.17), encoded by 435590.12.peg.2480 [g218] and 435590.12.peg.2480 [g218].
- 10-Formyltetrahydrofolate + H2O -> Formate + H+ + 5,6,7,8-Tetrahydrofolate in the cytosol. formyltetrahydrofolate deformylase (EC 3.5.1.10), encoded by 435590.12.peg.4105 [g269].
- ATP + Formate + 5,6,7,8-Tetrahydrofolate -> 10-Formyltetrahydrofolate + ADP + phosphate in the cytosol. Formate-tetrahydrofolate ligase (EC 6.3.2.17), encoded by 435590.12.peg.3215 [g270].
- ATP + 4 L-glutamate(1-) + 5,6,7,8-Tetrahydrofolate -> pentaglutamyl folate (THF) + ADP + 3 H2O + H+ + phosphate in the cytosol. folylpolyglutamate synthetase (EC 6.3.2.17), encoded by 435590.12.peg.2185 [g264].
- ATP + L-glutamate(1-) + 5,6,7,8-Tetrahydrofolate -> ADP + H+ + phosphate + Tetrahydrofolyl-[Glu](2) in the cytosol. TetrahydrofolateL-glutamate gamma-ligase (ADP-forming) (EC 6.3.2.17), encoded by 435590.12.peg.2480 [g218] and 435590.12.peg.2480 [g218].
- 5-Formiminotetrahydrofolate + L-glutamate(1-) <-> N-Formimidoyl-L-glutamate + H+ + 5,6,7,8-Tetrahydrofolate in the cytosol. Glutamate formiminotransferase (EC 2.1.2.5) @ Glutamate formyltransferase, encoded by 435590.12.peg.357 [g313].
- Glycine + NAD+ + 5,6,7,8-Tetrahydrofolate -> CO2 + 5,10-Methylenetetrahydrofolate + NADH + Ammonium in the cytosol. Glycine Cleavage System (EC 2.1.2.10), no gene assigned.
- 5-Methyltetrahydrofolate + NADP+ <-> 2 H+ + 5,10-Methylenetetrahydrofolate + NADPH in the cytosol. methylenetetrahydrofolate reductase NADPH2 (EC 1.5.1.20), encoded by 435590.12.peg.1958 [g439] or 435590.12.peg.3304 [g440].
- 5,10-Methylenetetrahydrofolate + NADP+ <-> 5,10-Methenyltetrahydrofolate + NADPH in the cytosol. methylenetetrahydrofolate dehydrogenase (NADP) (EC 1.5.1.5), encoded by 435590.12.peg.2365 [g456] and 435590.12.peg.2365 [g456].
- 5-Methyltetrahydrofolate + NAD+ <-> 2 H+ + 5,10-Methylenetetrahydrofolate + NADH in the cytosol. 5-methyltetrahydrofolate:NAD+ oxidoreductase One carbon pool by folate / Methane metabolism EC:1.5.1.20, encoded by 435590.12.peg.1958 [g439] or 435590.12.peg.3304 [g440].
- 5-formyltetrahydrofolate(2-) + ATP -> ADP + 5,10-Methenyltetrahydrofolate + phosphate in the cytosol. 5-formethyltetrahydrofolate cyclo-ligase (EC 6.3.3.2), encoded by 435590.12.peg.2790 [g268].
- 2-Amino-4-hydroxy-6-hydroxymethyl-7,8-dihydropteridine + ATP -> 2-Amino-4-hydroxy-6-hydroxymethyl-7,8-dihydropteridine diphosphate + AMP + H+ in the cytosol. 2-amino-4-hydroxy-6-hydroxymethyldihydropteridine diphosphokinase (EC 2.7.6.3), encoded by 435590.12.peg.1258 [g352] or 435590.12.peg.3542 [g353].
- 2-Amino-4-hydroxy-6-hydroxymethyl-7,8-dihydropteridine diphosphate + 4-Aminobenzoate -> Dihydropteroate + Diphosphate in the cytosol. dihydropteroate synthase (EC 2.5.1.15), encoded by 435590.12.peg.549 [g226].

Genes: 435590.12.peg.2734, 435590.12.peg.1604, 435590.12.peg.1781, 435590.12.peg.2083, 435590.12.peg.3900, 435590.12.peg.549, 435590.12.peg.360, 435590.12.peg.2185, 435590.12.peg.2480, 435590.12.peg.2790, 435590.12.peg.4105, 435590.12.peg.3215, 435590.12.peg.357, 435590.12.peg.1258, 435590.12.peg.3542, 435590.12.peg.1958, 435590.12.peg.3304, 435590.12.peg.2365